# Cardiolipin Biosynthesis CL(18:4(6Z,9Z,12Z,15Z)/22:6(4Z,7Z,10Z,13Z,16Z,19Z)/16:1(9Z)/22:5(7Z,10Z,13Z,16Z,19Z)) (SMP0342967)

Organism: Mus musculus
Category: Metabolite Pathway / Metabolic

## Summary
Cardiolipin (CL) is an important component of the inner mitochondrial membrane where it constitutes about 20% of the total lipid composition. It is essential for the optimal function of numerous enzymes that are involved in mitochondrial energy metabolism (Wikipedia). Cardiolipin biosynthesis occurs mainly in the mitochondria, but there also exists an alternative synthesis route for CDP-diacylglycerol that takes place in the endoplasmic reticulum. This second route may supplement this pathway. All membrane-localized enzymes are coloured dark green in the image. First, dihydroxyacetone phosphate (or glycerone phosphate) from glycolysis is used by the cytosolic enzyme glycerol-3-phosphate dehydrogenase [NAD(+)] to synthesize sn-glycerol 3-phosphate. Second, the mitochondrial outer membrane enzyme glycerol-3-phosphate acyltransferase esterifies an acyl-group to the sn-1 position of sn-glycerol 3-phosphate to form 1-acyl-sn-glycerol 3-phosphate (lysophosphatidic acid or LPA). Third, the enzyme 1-acyl-sn-glycerol-3-phosphate acyltransferase converts LPA into phosphatidic acid (PA or 1,2-diacyl-sn-glycerol 3-phosphate) by esterifying an acyl-group to the sn-2 position of the glycerol backbone. PA is then transferred to the inner mitochondrial membrane to continue cardiolipin synthesis. Fourth, magnesium-dependent phosphatidate cytidylyltransferase catalyzes the conversion of PA into CDP-diacylglycerol. Fifth, CDP-diacylglycerol--glycerol-3-phosphate 3-phosphatidyltransferase synthesizes phosphatidylglycerophosphate (PGP). Sixth, phosphatidylglycerophosphatase and protein-tyrosine phosphatase dephosphorylates PGP to form phosphatidylglycerol (PG). Last, cardiolipin synthase catalyzes the synthesis of cardiolipin by transferring a phosphatidyl group from a second CDP-diacylglycerol to PG. It requires a divalent metal cation cofactor.

## References
PMID 3027100, PMID 3755721, PMID 3015943, PMID 1721057, PMID 16682971, PMID 16141072